Exchange and demand reactions in Butyrivibrio crossotus DSM 2876
Subsystem of EMBL GEMs Butyrivibrio crossotus DSM 2876, a genome-scale metabolic model of Butyrivibrio crossotus DSM 2876. It holds 113 reactions.

Boundary reactions, extracellular space, both ways: (R)-Propane-1,2-diol; D-Glucose; H2O; H+; L-Leucine; 4-Aminobenzoate; L-Alanine; Chloride; L-alanine-D-glutamate-meso-2,6-diaminoheptanedioate-D-alanine; 5-Methylthio-D-ribose; Dextrin; Starch; L-Arabinose; Acetaldehyde; Acetate; Choline; N-Acetyl-D-mannosamine; Phosphate; Ammonium; Adenine; D-Alanyl-D-alanine; L-Asparagine; D-Alanine; L-Arginine; Cys-Gly; Maltose; Maltotriose; Starch n=1200 repeat units (300 repeat units amylose, 900 repeat units amylopectin, corresponds to potatoe starch); Amylose (n=300 repeat units, alpha-1,4-glc); N-Acetyl-D-glucosamine(anhydrous)N-Acetylmuramic acid; D Arabinose; Fe3+; L-Lysine; Potassium; L-Proline; Beta-Alanine; Methanol; Butanol; Butyrate (n-C4:0); Benzoate; Calcium; 1,5-Diaminopentane; Magnesium; Mn2+; Co2+; Zinc; Succinate; Formate; CO2; Cytosine; Cu2+; O2; L-Glutamate; Dihydroxyacetone; Ethanolamine; Ethanol; H2; Fe2+; D-Fructose; Fumarate; Galactitol; D-Glucuronate; Glycerol 3-phosphate; Glycolate; Glycogen (n=1500 repeat units) (glc alpha 1,4/6 glc); Glycerol; Guanine; Hydrogen sulfide; L-Histidine; Hypoxanthine; Taurine; L-Isoleucine; Lactose; L-alanine-L-glutamate; Maltoheptaose; Two linked disacharide pentapeptide murein units (uncrosslinked, middle of chain); Two disacharide linked murein units, pentapeptide crosslinked tetrapeptide (A2pm->D-ala) (middle of chain); Two disacharide linked murein units, pentapeptide corsslinked tripeptide (A2pm->A2pm) (middle of chain); Three linked disacharide pentapeptide murein units (uncrosslinked, middle of chain); Three disacharide linked murein units (pentapeptide crosslinked tetrapeptide (A2pm->D-ala) tetrapeptide corsslinked tetrapeptide (A2pm->D-ala)) (middle of chain); Two disacharide linked murein units, tetrapeptide corsslinked tetrapeptide (A2pm->D-ala) (middle of chain); Three disacharide linked murein units (tetrapeptide crosslinked tetrapeptide (A2pm->D-ala) & tetrapeptide corsslinked tetrapeptide (A2pm->D-ala)) (middle of chain); Two linked disacharide pentapeptide and tetrapeptide murein units (uncrosslinked, middle of chain); Two linked disacharide tetrapeptide murein units (uncrosslinked, middle of chain); Two linked disacharide tetrapeptide and tripeptide murein units (uncrosslinked, middle of chain); Two linked disacharide pentapeptide and tripeptide murein units (uncrosslinked, middle of chain); Melibiose; L-Methionine; Undecaprenyl-diphospho-N-acetylmuramoyl-(N-acetylglucosamine)-L-ala-D-glu-meso-2,6-diaminopimeloyl-D-ala-D-ala; Undecaprenyl diphosphate; Nicotinate; Nitrite; Nitrate; Undecaprenyl diphosphate galactose-rhamnose-mannose-abequose-acetyl; Phthiocerol dimycocerosate A (Mtb); Propionate (n-C3:0); Pullulan (n=1200 repeat units, alpha-1,4 and alph-1,6 bounds); Pyruvate; Sulfate; L-Valine; Spermidine; D-Ribose; Sulfur; Toluene; Tetradecenoate (n-C14:1); Undecaprenyl phosphate; Uracil; Xanthine.

Boundary reactions, cytosol, leaves the system: 4-Hydroxy-benzyl alcohol; 5'-deoxyribose; Aminoacetaldehyde; 4-hydroxy-5-methyl-3(2H)-furanone; Lipoate (protein bound).